One subsystem of Path2Models BMID000000140849, a genome-scale metabolic model of Alicyclobacillus acidocaldarius (strain Tc-4-1): 16 reactions and 20 genes.
The model assigns no subsystems; reactions are grouped by the KEGG pathway of their KEGG reaction, so a group may be only a fragment of its pathway. Arrows are two-way because the pipeline did not curate directions.

- acetoacetate + succinyl-CoA(5-) ⇌ acetoacetyl-CoA(4-) + succinate(2-) in the intracellular. succinyl-CoA:acetoacetate CoA-transferase (EC 2.8.3.5), encoded by TC41_2179 or TC41_2180.
- CoA + acetoacetyl-CoA(4-) ⇌ 2 acetyl-CoA(4-) in the intracellular. Acetyl-CoA:acetyl-CoA C-acetyltransferase (EC 2.3.1.16, 2.3.1.9), encoded by TC41_2178.
- acetoacetate + acetyl-CoA(4-) ⇌ (3S)-3-hydroxy-3-methylglutaryl-CoA(5-) in the intracellular. (S)-3-hydroxy-3-methylglutaryl-CoA acetoacetate-lyase (acetyl-CoA-forming) (EC 4.1.3.4), encoded by TC41_2173.
- H2O + L-isoleucine zwitterion + dioxygen ⇌ NH4(+) + hydrogen peroxide + (S)-3-methyl-2-oxovalerate in the intracellular. L-Isoleucine:oxygen oxidoreductase (deaminating) (EC 1.4.3.2), encoded by TC41_2358.
- 2-oxoglutarate + L-isoleucine zwitterion ⇌ (S)-3-methyl-2-oxovalerate + L-glutamate in the intracellular. L-Isoleucine:2-oxoglutarate aminotransferase (EC 2.6.1.42, 2.6.1.67), encoded by TC41_2358 or TC41_1398.
- 2 H(+) + (S)-3-methyl-2-oxovalerate + Thiamine diphosphate ⇌ CO(2) + 2-Methyl-1-hydroxybutyl-TPP in the intracellular. R07603 (EC 1.2.4.4), encoded by TC41_0585.
- H(+) + [Dihydrolipoyllysine-residue (2-methylpropanoyl)transferase] S-(2-methylbutanoyl)dihydrolipoyllysine + Thiamine diphosphate ⇌ 2-Methyl-1-hydroxybutyl-TPP + Enzyme N6-(lipoyl)lysine in the intracellular. R07604 (EC 1.2.4.4), encoded by TC41_0585.
- H(+) + NADH(2-) + Enzyme N6-(lipoyl)lysine ⇌ dihydrolipoylprotein + NAD(+) in the intracellular. enzyme N6-(dihydrolipoyl)lysine:NAD+ oxidoreductase (EC 1.8.1.4), encoded by TC41_0585 or TC41_2265 or TC41_2266 or TC41_0586 or TC41_0587 or TC41_0588 or TC41_0824 or TC41_0825 or TC41_0826 or TC41_0912 or TC41_0913.
- dihydrolipoylprotein + 2-methylbutanoyl-CoA ⇌ CoA + [Dihydrolipoyllysine-residue (2-methylpropanoyl)transferase] S-(2-methylbutanoyl)dihydrolipoyllysine in the intracellular. (S)-2-methylbutanoyl-CoA:enzyme N6-(dihydrolipoyl)lysine S-(2-methylbutanoyl)transferase (EC 2.3.1.168), encoded by TC41_0585.
- H2O + (3R)-beta-leucine zwitterion + NAD(+) ⇌ H(+) + NADH(2-) + NH4(+) + 3-oxo-4-methylpentanoate in the intracellular. (3R)-beta-leucine:NAD+ oxidoreductase(deaminating) (EC 1.4.1.9), encoded by TC41_1398.
- H(+) + NADH(2-) + NH4(+) + 4-methyl-2-oxopentanoate ⇌ L-leucine zwitterion + H2O + NAD(+) in the intracellular. L-leucine:NAD+ oxidoreductase (deaminating) (EC 1.4.1.9), encoded by TC41_1398 or TC41_2358.
- 4-methyl-2-oxopentanoate + L-glutamate ⇌ L-leucine zwitterion + 2-oxoglutarate in the intracellular. L-Leucine:2-oxoglutarate aminotransferase (EC 2.6.1.42, 2.6.1.6, 2.6.1.67), encoded by TC41_2358 or TC41_1398.
- 3-methyl-2-oxobutanoate + L-glutamate ⇌ L-valine zwitterion + 2-oxoglutarate in the intracellular. L-Valine:2-oxoglutarate aminotransferase (EC 2.6.1.42, 2.6.1.6), encoded by TC41_2358 or TC41_1398.
- H(+) + NADH(2-) + NH4(+) + 3-methyl-2-oxobutanoate ⇌ L-valine zwitterion + H2O + NAD(+) in the intracellular. L-Valine:NAD+ oxidoreductase(deaminating) (EC 1.4.1.23, 1.4.1.9), encoded by TC41_1398 or TC41_2358.
- H2O + NAD(+) + (S)-methylmalonate semialdehyde ⇌ 2 H(+) + NADH(2-) + methylmalonate(2-) in the intracellular. (S)-Methylmalonate semialdehyde:NAD+ oxidoreductase (EC 1.2.1.3), encoded by TC41_0430.
- CoA + NAD(+) + (S)-methylmalonate semialdehyde ⇌ NADH(2-) + CO(2) + propionyl-CoA(4-) in the intracellular. (S)-Methylmalonate semialdehyde:NAD+ oxidoreductase (CoA-propanoylating) (EC 1.2.1.27), encoded by TC41_0572 or TC41_1393.

Genes: TC41_0585, TC41_2265, TC41_2266, TC41_0586, TC41_0587, TC41_0588, TC41_0824, TC41_0825, TC41_0826, TC41_0912, TC41_0913, TC41_2178, TC41_2173, TC41_2179, TC41_2180, TC41_1398, TC41_2358, TC41_0430, TC41_0572, TC41_1393

Subsystem: Valine, leucine and isoleucine degradation